One subsystem of 1950516.0 (lanl/friendlyNets), a genome-scale metabolic model of Bacteroidales bacterium UBA3764: 46 reactions and 20 genes.
The model file names no subsystems; reactions are grouped by the subsystem or pathway that their identifiers have in BiGG, VMH, KEGG or MetaCyc, so a group may be only a fragment of its pathway.

- ATP + CMP + H+ ⇌ ADP + CDP in the cytosol. ATP:CMP phosphotransferase (EC 2.7.4.14, 2.7.4.25), encoded by MDA3823720.1.
- ATP + CDP → ADP + CTP in the cytosol. ATP:CDP phosphotransferase (EC 2.7.4.6), no gene assigned.
- H2O + CTP + H+ → NH3 + UTP in the cytosol. CTP aminohydrolase (EC 3.5.4.13), encoded by MDA3821865.1.
- H2O + UTP → PPi + 2 H+ + UMP in the cytosol. Uridine triphosphate pyrophosphohydrolase (EC 3.6.1.19, 3.6.1.8), encoded by MDA3821588.1.
- dATP + Uridine ⇌ dADP + H+ + UMP in the cytosol. dATP:uridine 5'-phosphotransferase (EC 2.7.1.48), encoded by MDA3821784.1.
- H2O + UMP → Phosphate + Uridine in the cytosol. Uridine 5'-monophosphate phosphohydrolase (EC 3.1.3.5), encoded by MDA3823468.1 or MDA3823972.1.
- Uridine + TTP → H+ + UMP + dTDP in the cytosol. dTTP:uridine 5'-phosphotransferase (EC 2.7.1.48), encoded by MDA3821784.1.
- dGTP + Uridine ⇌ H+ + UMP + dGDP in the cytosol. dGTP:uridine 5'-phosphotransferase (EC 2.7.1.48), encoded by MDA3821784.1.
- ATP + H+ + UMP ⇌ ADP + UDP in the cytosol. ATP:UMP phosphotransferase (EC 2.7.4.14, 2.7.4.22, 2.7.4.4), encoded by MDA3822902.1.
- Uridine + dCTP ⇌ H+ + UMP + dCDP in the cytosol. dCTP:uridine 5'-phosphotransferase (EC 2.7.1.48), encoded by MDA3821784.1.
- Uridine + dUTP ⇌ H+ + UMP + dUDP in the cytosol. dUTP:uridine 5'-phosphotransferase (EC 2.7.1.48), encoded by MDA3821784.1.
- ITP + Uridine ⇌ IDP + H+ + UMP in the cytosol. ITP:uridine 5'-phosphotransferase (EC 2.7.1.48), encoded by MDA3821784.1.
- dUTP + Cytidine ⇌ dUDP + CMP + H+ in the cytosol. dUTP:cytidine 5'-phosphotransferase (EC 2.7.1.48), encoded by MDA3821784.1.
- dCMP + ATP + H+ ⇌ dCDP + ADP in the cytosol. ATP:dCMP phosphotransferase (EC 2.7.4.14, 2.7.4.25), encoded by MDA3823720.1.
- dCTP + Cytidine ⇌ CMP + H+ + dCDP in the cytosol. dCTP:cytidine 5'-phosphotransferase (EC 2.7.1.48), encoded by MDA3821784.1.
- dGTP + Cytidine ⇌ CMP + H+ + dGDP in the cytosol. dGTP:cytidine 5'-phosphotransferase (EC 2.7.1.48), encoded by MDA3821784.1.
- ATP + dTDP → ADP + TTP in the cytosol. ATP:dTDP phosphotransferase (EC 2.7.4.6), no gene assigned.
- TTP + Cytidine → CMP + H+ + dTDP in the cytosol. dTTP:cytidine 5'-phosphotransferase (EC 2.7.1.48), encoded by MDA3821784.1.
- UTP + Uridine → UDP + H+ + UMP in the cytosol. UTP:uridine 5'-phosphotransferase (EC 2.7.1.48), encoded by MDA3821784.1.
- GTP + Uridine → GDP + H+ + UMP in the cytosol. GTP:uridine 5'-phosphotransferase (EC 2.7.1.48), encoded by MDA3821784.1.
- ATP + Uridine → ADP + H+ + UMP in the cytosol. ATP:uridine 5'-phosphotransferase (EC 2.7.1.48), encoded by MDA3821784.1.
- dATP + Cytidine ⇌ CMP + H+ + dADP in the cytosol. dATP:cytidine 5'-phosphotransferase (EC 2.7.1.48), encoded by MDA3821784.1.
- H2O + ATP + L-Glutamine + UTP → ADP + Phosphate + L-Glutamate + CTP + 2 H+ in the cytosol. UTP:L-glutamine amido-ligase (ADP-forming) (EC 6.3.4.2), encoded by MDA3824074.1.
- H2O + CTP → PPi + CMP + 2 H+ in the cytosol. CTP diphosphohydrolase (diphosphate-forming) (EC 3.6.1.-, 3.6.1.65, 3.6.1.8), encoded by MDA3821588.1.
- ATP + NH3 + UTP → ADP + Phosphate + CTP + 2 H+ in the cytosol. UTP:ammonia ligase(ADP-forming) (EC 6.3.4.2), encoded by MDA3824074.1.
- UTP + Cytidine → UDP + CMP + H+ in the cytosol. UTP:cytidine 5'-phosphotransferase (EC 2.7.1.48), encoded by MDA3821784.1.
- Orotidylic acid + H+ → UMP + CO2 in the cytosol. orotidine-5'-phosphate carboxy-lyase (UMP-forming) (EC 4.1.1.23), encoded by MDA3823081.1.
- H2O + S-Dihydroorotate ⇌ N-Carbamoyl-L-aspartate + H+ in the cytosol. (S)-Dihydroorotate amidohydrolase (EC 3.5.2.3), encoded by MDA3823709.1.
- H2O + CMP → Phosphate + Cytidine in the cytosol. Cytidine-5'-monophosphate phosphohydrolase (EC 3.1.3.5, 3.1.3.91), encoded by MDA3823972.1 or MDA3823468.1.
- GTP + Cytidine → GDP + CMP + H+ in the cytosol. GTP:cytidine 5'-phosphotransferase (EC 2.7.1.-, 2.7.1.48), encoded by MDA3821784.1.
- ATP + Cytidine → ADP + CMP + H+ in the cytosol. ATP:cytidine 5'-phosphotransferase (EC 2.7.1.-, 2.7.1.213, 2.7.1.48), encoded by MDA3821784.1.
- H2O + 2 ATP + L-Glutamine + H2CO3 → 2 ADP + Phosphate + L-Glutamate + 2 H+ + Carbamoylphosphate in the cytosol. hydrogen-carbonate:L-glutamine amido-ligase (ADP-forming, carbamate-phosphorylating) (EC 6.3.5.5), encoded by (MDA3821499.1 or MDA3823708.1) and MDA3824177.1.
- L-Aspartate + Carbamoylphosphate → Phosphate + H+ + N-Carbamoyl-L-aspartate in the cytosol. Carbamoyl-phosphate:L-aspartate carbamoyltransferase (EC 2.1.3.2), encoded by MDA3821112.1.
- H2O + H+ + dCTP → NH3 + dUTP in the cytosol. dCTP aminohydrolase (EC 3.5.4.13), encoded by MDA3821865.1.
- H2O + dUTP → PPi + 2 H+ + dUMP in the cytosol. dUTP nucleotidohydrolase (EC 3.6.1.19, 3.6.1.23), encoded by MDA3822974.1.
- H2O + dUMP → Phosphate + Deoxyuridine in the cytosol. 2'-Deoxyuridine 5'-monophosphate phosphohydrolase (EC 3.1.3.5), encoded by MDA3823468.1 or MDA3823972.1 or MDA3823972.1.
- Phosphate + Deoxyuridine ⇌ Uracil + deoxyribose-1-phosphate in the cytosol. deoxyuridine:orthophosphate 2-deoxy-D-ribosyltransferase (EC 2.4.2.1, 2.4.2.23, 2.4.2.3), encoded by MDA3821671.1.
- Uracil + PRPP → PPi + H+ + UMP in the cytosol. UMP:diphosphate phospho-alpha-D-ribosyltransferase (EC 2.4.2.9), encoded by MDA3821113.1 and MDA3823809.1.
- NADPH + H+ + trdox ⇌ NADP + trdrd in the cytosol. NADPH:oxidized-thioredoxin oxidoreductase (EC 1.6.4.5, 1.8.1.9), encoded by MDA3821547.1.
- ATP + UDP → ADP + UTP in the cytosol. ATP:UDP phosphotransferase (EC 2.7.4.6), no gene assigned.
- H2O + dCMP → Deoxycytidine + Phosphate in the cytosol. 2'-Deoxycytidine 5'-monophosphate phosphohydrolase (EC 3.1.3.-, 3.1.3.5), encoded by MDA3823972.1 or MDA3823468.1.
- ATP + Deoxycytidine → ADP + H+ + dCMP in the cytosol. ATP:deoxycitidine 5'-phosphotransferase (EC 2.7.1.145, 2.7.1.74), no gene assigned.
- H2O + H+ + dCMP → dUMP + NH3 in the cytosol. dCMP aminohydrolase (EC 3.5.4.12), encoded by MDA3821152.1.
- dTMP + H2O → Phosphate + Thymidine in the cytosol. Thymidylate 5'-phosphohydrolase (EC 3.1.3.35, 3.1.3.5), encoded by MDA3823972.1 or MDA3823468.1.
- ATP + Thymidine → ADP + H+ + dTMP in the cytosol. ATP:thymidine 5'-phosphotransferase (EC 2.7.1.21), no gene assigned.
- ATP + H+ + dTMP → ADP + dTDP in the cytosol. ATP:dTMP phosphotransferase (EC 2.7.4.12, 2.7.4.13, 2.7.4.9), no gene assigned.

Genes: MDA3823720.1, MDA3821784.1, MDA3823972.1, MDA3823468.1, MDA3823081.1, MDA3821152.1, MDA3823709.1, MDA3821588.1, MDA3821113.1, MDA3823809.1, MDA3824074.1, MDA3821112.1, MDA3821865.1, MDA3821499.1, MDA3823708.1, MDA3824177.1, MDA3822902.1, MDA3821671.1, MDA3822974.1, MDA3821547.1

Subsystem: Pyrimidine metabolism